Cardiolipin Biosynthesis CL(i-13:0/i-13:0/18:2(9Z,11Z)/19:0) (SMP0382553)

Organism: Homo sapiens
Category: Metabolite Pathway / Metabolic

Description
Cardiolipin (CL) is an important component of the inner mitochondrial membrane where it constitutes about 20% of the total lipid composition. It is essential for the optimal function of numerous enzymes that are involved in mitochondrial energy metabolism (Wikipedia). Cardiolipin biosynthesis occurs mainly in the mitochondria, but there also exists an alternative synthesis route for CDP-diacylglycerol that takes place in the endoplasmic reticulum. This second route may supplement this pathway. All membrane-localized enzymes are coloured dark green in the image. First, dihydroxyacetone phosphate (or glycerone phosphate) from glycolysis is used by the cytosolic enzyme glycerol-3-phosphate dehydrogenase [NAD(+)] to synthesize sn-glycerol 3-phosphate. Second, the mitochondrial outer membrane enzyme glycerol-3-phosphate acyltransferase esterifies an acyl-group to the sn-1 position of sn-glycerol 3-phosphate to form 1-acyl-sn-glycerol 3-phosphate (lysophosphatidic acid or LPA). Third, the enzyme 1-acyl-sn-glycerol-3-phosphate acyltransferase converts LPA into phosphatidic acid (PA or 1,2-diacyl-sn-glycerol 3-phosphate) by esterifying an acyl-group to the sn-2 position of the glycerol backbone. PA is then transferred to the inner mitochondrial membrane to continue cardiolipin synthesis. Fourth, magnesium-dependent phosphatidate cytidylyltransferase catalyzes the conversion of PA into CDP-diacylglycerol. Fifth, CDP-diacylglycerol--glycerol-3-phosphate 3-phosphatidyltransferase synthesizes phosphatidylglycerophosphate (PGP). Sixth, phosphatidylglycerophosphatase and protein-tyrosine phosphatase dephosphorylates PGP to form phosphatidylglycerol (PG). Last, cardiolipin synthase catalyzes the synthesis of cardiolipin by transferring a phosphatidyl group from a second CDP-diacylglycerol to PG. It requires a divalent metal cation cofactor.

Proteins
Glycerol-3-phosphate dehydrogenase [NAD(+)], cytoplasmic (GPD1, P21695); 1-Acyl-sn-glycerol-3-phosphate acyltransferase epsilon (AGPAT5, Q9NUQ2); Phosphatidate cytidylyltransferase 2 (CDS2, O95674); CDP-diacylglycerol--glycerol-3-phosphate 3-phosphatidyltransferase, mitochondrial (PGS1, Q32NB8); Phosphatidylglycerophosphatase and protein-tyrosine phosphatase 1 (PTPMT1, Q8WUK0); Cardiolipin synthase (CRLS1, Q9UJA2); Glycerol-3-phosphate acyltransferase

Genes in the diagram
GPAM

Metabolites
CDP-DG(i-13:0/i-13:0); Coenzyme A; Cytidine monophosphate; Cytidine triphosphate; Dihydroxyacetone phosphate; Glycerol 3-phosphate; Hydrogen Ion; Isotridecanoyl-CoA; LysoPA(i-13:0/0:0); NAD; NADH; PA(i-13:0/i-13:0); PG(16:0/16:0); PGP(i-13:0/i-13:0); Phosphate; Pyrophosphate; Water

Reactions among these elements
1. Dihydroxyacetone phosphate + NADH => Glycerol 3-phosphate + NAD; catalyst: Glycerol-3-phosphate dehydrogenase [NAD(+)], cytoplasmic (GPD1)
2. Isotridecanoyl-CoA + Glycerol 3-phosphate => Coenzyme A + LysoPA(i-13:0/0:0); catalyst: Glycerol-3-phosphate acyltransferase (GPAM)
3. LysoPA(i-13:0/0:0) + Isotridecanoyl-CoA => PA(i-13:0/i-13:0) + Coenzyme A; catalyst: 1-Acyl-sn-glycerol-3-phosphate acyltransferase epsilon (AGPAT5)
4. Cytidine triphosphate + PA(i-13:0/i-13:0) => Pyrophosphate + CDP-DG(i-13:0/i-13:0); catalyst: Phosphatidate cytidylyltransferase 2 (CDS2)
5. CDP-DG(i-13:0/i-13:0) + Glycerol 3-phosphate => PGP(i-13:0/i-13:0) + Cytidine monophosphate; catalyst: CDP-diacylglycerol--glycerol-3-phosphate 3-phosphatidyltransferase, mitochondrial (PGS1)

References
PMID 16678169, PMID 21173190, PMID 22409430, PMID 16460752, PMID 24549054, PMID 7772607, PMID 14702039, PMID 17974005